Propanoate metabolism in Roseburia sp. CAG:197
Subsystem of 1262943.0 (lanl/friendlyNets), a genome-scale metabolic model of Roseburia sp. CAG:197. It holds 6 reactions and 8 genes.
The model file names no subsystems; reactions are grouped by the subsystem or pathway that their identifiers have in BiGG, VMH, KEGG or MetaCyc, so a group may be only a fragment of its pathway.

reaction | equation | compartment | EC | gene rule | PMID
(S)-methylmalonyl-CoA carboxy-lyase (propanoyl-CoA-forming) | D-methylmalonyl-CoA + H+ => Propionyl-CoA + CO2 | cytosol | 4.1.1.41, 4.1.1.94, 7.2.4.3 | CDA24998.1 or CDA24997.1 | -
propanoyl-CoA:formate C-propanoyltransferase | CoA + 2-Oxobutyrate <=> Formate + Propionyl-CoA | cytosol | 2.3.1.-, 2.3.1.54 | CDA23793.1 or CDA24341.1 | -
propanoyl-CoA:phosphate propanoyltransferase | Phosphate + Propionyl-CoA <=> Propionyl phosphate + CoA | cytosol | 2.3.1.-, 2.3.1.222, 2.3.1.8 | CDA26112.1 | -
glycerone-phosphate phosphate-lyase (methylglyoxal-forming) | Glycerone-phosphate => 2-Oxopropanal + Phosphate | cytosol | 4.2.3.3 | CDA25183.1 | -
Propane-1,3-diol:NAD+ 1-oxidoreductase | Propanal + NADH + H+ <=> Optal + NAD | cytosol | 1.1.1.1, 1.1.1.202 | CDA25721.1 or CDA25710.1 | -
2-oxobutanoate:ferredoxin 2-oxidoreductase (CoA-propanoylating) | 2 Oxidizedferredoxin + CoA + 2-Oxobutyrate => 2 Reducedferredoxin + CO2 + H+ + Propionyl-CoA | cytosol | 1.2.7.1, 1.2.7.2 | - | -